SR_BR_Cellulose (itsamit/BovineGut): Folate biosynthesis
Organism: an organism or community that the file does not name
23 reactions and 16 genes.
The model file names no subsystems; reactions are grouped by the subsystem or pathway that their identifiers have in BiGG, VMH, KEGG or MetaCyc, so a group may be only a fragment of its pathway.

- Dihydroneopterin <-> Glycolaldehyde + 6-hydroxymethyl dihydropterin in the c0sr. 2 amino 4 hydroxy 6 D erythro 1 2 3 trihydroxypropyl 7 8 dihydropteridine glycolaldehyde lyase (EC 4.1.2.25), encoded by fig|6666666.1104745.peg.1171 or fig|6666666.1104745.peg.1994.
- ATP + 6-hydroxymethyl dihydropterin <-> AMP + H+ + 2-Amino-4-hydroxy-6-hydroxymethyl-7-8-dihydropteridinediphosphate in the c0sr. ATP 2 amino 4 hydroxy 6 hydroxymethyl 7 8 dihydropteridine 6 pyrophosphotransferase (EC 2.7.6.3), encoded by fig|6666666.1104745.peg.1995.
- ABEE + 2-Amino-4-hydroxy-6-hydroxymethyl-7-8-dihydropteridinediphosphate -> PPi + H+ + Dihydropteroate in the c0sr. 2 amino 4 hydroxy 6 hydroxymethyl 7 8 dihydropteridine diphosphate 4 aminobenzoate 2 amino 4 hydroxydihydropteridine 6 methenyltransferase (EC 2.5.1.15), encoded by fig|6666666.1104745.peg.1993 or fig|6666666.1104745.peg.2921.
- ABEE + 6-hydroxymethyl dihydropterin <-> H2O + Dihydropteroate in the c0sr. 2 amino 4 hydroxy 6 hydroxymethyl 7 8 dihydropteridine 4 aminobenzoate 2 amino 4 hydroxydihydropteridine 6 methenyltransferase (EC 2.5.1.15), encoded by fig|6666666.1104745.peg.1993 or fig|6666666.1104745.peg.2921.
- ATP + L-Glutamate + Dihydropteroate -> ADP + Phosphate + H+ + Dihydrofolate in the c0sr. 7,8-dihydropteroate:L-glutamate ligase (ADP-forming) (EC 6.3.2.12, 6.3.2.17), encoded by (fig|6666666.1104745.peg.903) and (fig|6666666.1104745.peg.903).
- L-Glutamine + Chorismate <-> ADC + L-Glutamate in the c0sr. chorismate:L-glutamine aminotransferase (EC 2.6.1.85), encoded by fig|6666666.1104745.peg.2462.
- ATP + L-Glutamate + Tetrahydrofolate -> THF-L-glutamate + ADP + Phosphate + H+ in the c0sr. Tetrahydrofolate:L-glutamate gamma-ligase (ADP-forming) (EC 6.3.2.17), encoded by (fig|6666666.1104745.peg.903) and (fig|6666666.1104745.peg.903).
- H2O + GTP -> Formamidopyrimidine nucleoside triphosphate in the c0sr. GTP 8 9 hydrolase (EC 3.5.4.16), encoded by fig|6666666.1104745.peg.1992 or fig|6666666.1104745.peg.2428.
- Formamidopyrimidine nucleoside triphosphate + H2O <-> 2,5-Diaminopyrimidine nucleoside triphosphate + Formate + H+ in the c0sr. formamidopyrimidine nucleoside triphosphate amidohydrolase (EC 3.5.4.16), encoded by fig|6666666.1104745.peg.1992 or fig|6666666.1104745.peg.2428.
- 2,5-Diaminopyrimidine nucleoside triphosphate <-> 2,5-Diamino-6-(5'-triphosphoryl-3',4'-trihydroxy-2'-oxopentyl)- amino-4-oxopyrimidine in the c0sr. 2 5 Diaminopyrimidine nucleoside triphosphate mutase (EC 3.5.4.16), encoded by fig|6666666.1104745.peg.1992 or fig|6666666.1104745.peg.2428.
- 2,5-Diamino-6-(5'-triphosphoryl-3',4'-trihydroxy-2'-oxopentyl)- amino-4-oxopyrimidine -> 7,8-Dihydroneopterin 3'-triphosphate + H2O in the c0sr. 2 Amino 4 hydroxy 6 erythro 1 2 3 trihydroxypropyl dihydropteridine triphosphate hydrolase (EC 3.5.4.16), encoded by fig|6666666.1104745.peg.1992 or fig|6666666.1104745.peg.2428.
- Dihydroneopterin <-> Glycolaldehyde + 6-hydroxymethyl dihydropterin in the c0br. 2 amino 4 hydroxy 6 D erythro 1 2 3 trihydroxypropyl 7 8 dihydropteridine glycolaldehyde lyase (EC 4.1.2.25), encoded by fig|6666666.1104739.peg.863.
- ATP + 6-hydroxymethyl dihydropterin <-> AMP + H+ + 2-Amino-4-hydroxy-6-hydroxymethyl-7-8-dihydropteridinediphosphate in the c0br. ATP 2 amino 4 hydroxy 6 hydroxymethyl 7 8 dihydropteridine 6 pyrophosphotransferase (EC 2.7.6.3), encoded by fig|6666666.1104739.peg.863.
- ABEE + 2-Amino-4-hydroxy-6-hydroxymethyl-7-8-dihydropteridinediphosphate -> PPi + H+ + Dihydropteroate in the c0br. 2 amino 4 hydroxy 6 hydroxymethyl 7 8 dihydropteridine diphosphate 4 aminobenzoate 2 amino 4 hydroxydihydropteridine 6 methenyltransferase (EC 2.5.1.15), encoded by fig|6666666.1104739.peg.864 or fig|6666666.1104739.peg.154.
- ABEE + 6-hydroxymethyl dihydropterin <-> H2O + Dihydropteroate in the c0br. 2 amino 4 hydroxy 6 hydroxymethyl 7 8 dihydropteridine 4 aminobenzoate 2 amino 4 hydroxydihydropteridine 6 methenyltransferase (EC 2.5.1.15), encoded by fig|6666666.1104739.peg.864 or fig|6666666.1104739.peg.154.
- ATP + L-Glutamate + Dihydropteroate -> ADP + Phosphate + H+ + Dihydrofolate in the c0br. 7,8-dihydropteroate:L-glutamate ligase (ADP-forming) (EC 6.3.2.12, 6.3.2.17), encoded by (fig|6666666.1104739.peg.562) and (fig|6666666.1104739.peg.562).
- L-Glutamine + Chorismate <-> L-Glutamate + ADC in the c0br. chorismate:L-glutamine aminotransferase (EC 2.6.1.85), encoded by fig|6666666.1104739.peg.1165.
- ATP + L-Glutamate + Tetrahydrofolate -> THF-L-glutamate + ADP + Phosphate + H+ in the c0br. Tetrahydrofolate:L-glutamate gamma-ligase (ADP-forming) (EC 6.3.2.17), encoded by (fig|6666666.1104739.peg.562) and (fig|6666666.1104739.peg.562).
- ADC -> Pyruvate + H+ + ABEE in the c0br. 4-amino-4-deoxychorismate pyruvate-lyase (EC 4.1.3.38), encoded by fig|6666666.1104739.peg.1855.
- H2O + GTP -> Formamidopyrimidine nucleoside triphosphate in the c0br. GTP 8 9 hydrolase (EC 3.5.4.16), encoded by fig|6666666.1104739.peg.865.
- Formamidopyrimidine nucleoside triphosphate + H2O <-> Formate + 2,5-Diaminopyrimidine nucleoside triphosphate + H+ in the c0br. formamidopyrimidine nucleoside triphosphate amidohydrolase (EC 3.5.4.16), encoded by fig|6666666.1104739.peg.865.
- 2,5-Diaminopyrimidine nucleoside triphosphate <-> 2,5-Diamino-6-(5'-triphosphoryl-3',4'-trihydroxy-2'-oxopentyl)- amino-4-oxopyrimidine in the c0br. 2 5 Diaminopyrimidine nucleoside triphosphate mutase (EC 3.5.4.16), encoded by fig|6666666.1104739.peg.865.
- 2,5-Diamino-6-(5'-triphosphoryl-3',4'-trihydroxy-2'-oxopentyl)- amino-4-oxopyrimidine -> 7,8-Dihydroneopterin 3'-triphosphate + H2O in the c0br. 2 Amino 4 hydroxy 6 erythro 1 2 3 trihydroxypropyl dihydropteridine triphosphate hydrolase (EC 3.5.4.16), encoded by fig|6666666.1104739.peg.865.